Recon3D_Harvey_Used_in_Script_120502 (opencobra/COBRA.papers): Keratan sulfate synthesis
Organism: Homo sapiens
22 reactions and 20 genes.

- 2 UDPgalactose + Core4 g → 2 H+ + 2 UDP C9H11N2O12P2 + Keratan sulfate II biosynthesis, precursor 1 in the Golgi apparatus. Beta-N-Acetylglucosaminylglycopeptide Beta-1, 4-Galactosyltransferase, Golgi, encoded by B4GALT3 or B4GALT2 or B4GALT2 or B4GALT1 or B4GALT5.
- CMP-N-acetylneuraminate + Keratan sulfate II biosynthesis, precursor 1 → H+ + Keratan sulfate II boisynthesis, precursor 2 + CMP C9H12N3O8P in the Golgi apparatus. Beta-Galactoside Alpha-2, 3-Sialyltransferase, encoded by ST3GAL4 or ST3GAL1 or ST3GAL2 or ST3GAL1.
- UDP-N-acetyl-D-glucosamine + Keratan sulfate II boisynthesis, precursor 2 → H+ + UDP C9H11N2O12P2 + Keratan sulfate II biosynthesis, precursor 3 in the Golgi apparatus. N-Acetyllactosaminide Beta-1, 3-N-Acetylglucosaminyltransferase, Golgi Apparatus, encoded by B3GNT4 or B3GNT2 or B4GAT1 or QTGAL or B3GNT8 or B3GNT7 or B3GNT8 or B3GNT2 or B3GNT3.
- UDPgalactose + Keratan sulfate II biosynthesis, precursor 3 → H+ + UDP C9H11N2O12P2 + Keratan sulfate II biosynthesis, precursor 4 in the Golgi apparatus. Beta-N-Acetylglucosaminylglycopeptide Beta-1, 4-Galactosyltransferase, Golgi, encoded by B4GALT5 or B4GALT2 or B4GALT3 or B4GALT2 or B4GALT1.
- UDP-N-acetyl-D-glucosamine + Keratan sulfate II biosynthesis, precursor 4 → H+ + UDP C9H11N2O12P2 + Keratan sulfate II biosynthesis, precursor 5 in the Golgi apparatus. N-Acetyllactosaminide Beta-1, 3-N-Acetylglucosaminyltransferase, Golgi Apparatus, encoded by B3GNT2 or B4GAT1 or B3GNT2 or B3GNT8 or B3GNT7 or B3GNT8 or QTGAL or B3GNT4 or B3GNT3.
- Keratan sulfate II biosynthesis, precursor 5 + 3'-Phosphoadenylyl sulfate → H+ + Keratan sulfate II biosynthesis, precursor 6 + Adenosine 3',5'-bisphosphate in the Golgi apparatus. Galactose/N-Acetylglucosamine 6-O-Sulfotransferase, Golgi Apparatus, encoded by CHST5 or CHST2 or CHST5 or CHST4 or CHST6.
- UDPgalactose + Keratan sulfate II biosynthesis, precursor 6 → H+ + UDP C9H11N2O12P2 + Keratan sulfate II biosynthesis, precursor 7 in the Golgi apparatus. Beta-N-Acetylglucosaminylglycopeptide Beta-1, 4-Galactosyltransferase, Golgi, encoded by B4GALT3 or B4GALT1 or B4GALT2 or B4GALT2 or B4GALT5.
- UDP-N-acetyl-D-glucosamine + Keratan sulfate II biosynthesis, precursor 7 → H+ + UDP C9H11N2O12P2 + Keratan sulfate II biosynthesis, precursor 8 in the Golgi apparatus. N-Acetyllactosaminide Beta-1, 3-N-Acetylglucosaminyltransferase, Golgi Apparatus, encoded by B3GNT2 or B4GAT1 or B3GNT2 or B3GNT8 or B3GNT7 or B3GNT8 or QTGAL or B3GNT4 or B3GNT3.
- Keratan sulfate II biosynthesis, precursor 8 + 3'-Phosphoadenylyl sulfate → H+ + Keratan sulfate II biosynthesis, precursor 9 + Adenosine 3',5'-bisphosphate in the Golgi apparatus. Galactose/N-Acetylglucosamine 6-O-Sulfotransferase, Golgi Apparatus, encoded by CHST5 or CHST2 or CHST5 or CHST4 or CHST6.
- UDPgalactose + Keratan sulfate II biosynthesis, precursor 9 → H+ + UDP C9H11N2O12P2 + Keratan sulfate II biosynthesis, precursor 10 in the Golgi apparatus. Beta-N-Acetylglucosaminylglycopeptide Beta-1, 4-Galactosyltransferase, Golgi, encoded by B4GALT3 or B4GALT1 or B4GALT2 or B4GALT2 or B4GALT5.
- Keratan sulfate II biosynthesis, precursor 10 + 3'-Phosphoadenylyl sulfate → H+ + Adenosine 3',5'-bisphosphate + Keratan sulfate II (core 4-linked) in the Golgi apparatus. Galactose/N-Acetylglucosamine 6-O-Sulfotransferase, Golgi Apparatus, encoded by CHST1 or CHST3.
- Core2 g + CMP-N-acetylneuraminate → H+ + CMP C9H12N3O8P + Keratan sulfate II biosynthesis, precursor 1 in the Golgi apparatus. Beta-Galactoside Alpha-2, 3-Sialyltransferase (Core 2), encoded by ST3GAL4 or ST3GAL1 or ST3GAL2 or ST3GAL1.
- UDPgalactose + Keratan sulfate II biosynthesis, precursor 1 → H+ + UDP C9H11N2O12P2 + Keratan sulfate II biosynthesis, precursor 2 in the Golgi apparatus. Beta-N-Acetylglucosaminylglycopeptide Beta-1, 4-Galactosyltransferase, Golgi, encoded by B4GALT3 or B4GALT1 or B4GALT2 or B4GALT2 or B4GALT5.
- UDP-N-acetyl-D-glucosamine + Keratan sulfate II biosynthesis, precursor 2 → H+ + UDP C9H11N2O12P2 + Keratan sulfate II biosynthesis, precursor 3 in the Golgi apparatus. N-Acetyllactosaminide Beta-1, 3-N-Acetylglucosaminyltransferase, Golgi Apparatus, encoded by B4GAT1 or B3GNT2 or B3GNT7 or B3GNT8 or B3GNT8 or QTGAL or B3GNT3 or B3GNT2 or B3GNT4.
- UDPgalactose + Keratan sulfate II biosynthesis, precursor 3 → H+ + UDP C9H11N2O12P2 + Keratan sulfate II biosynthesis, precursor 4 in the Golgi apparatus. Beta-N-Acetylglucosaminylglycopeptide Beta-1, 4-Galactosyltransferase, Golgi, encoded by B4GALT3 or B4GALT1 or B4GALT2 or B4GALT2 or B4GALT5.
- UDP-N-acetyl-D-glucosamine + Keratan sulfate II biosynthesis, precursor 4 → H+ + UDP C9H11N2O12P2 + Keratan sulfate II biosynthesis, precursor 5 in the Golgi apparatus. N-Acetyllactosaminide Beta-1, 3-N-Acetylglucosaminyltransferase, Golgi Apparatus, encoded by B3GNT4 or B3GNT8 or B4GAT1 or QTGAL or B3GNT8 or B3GNT7 or B3GNT3 or B3GNT2 or B3GNT2.
- Keratan sulfate II biosynthesis, precursor 5 + 3'-Phosphoadenylyl sulfate → H+ + Keratan sulfate II biosynthesis, precursor 6 + Adenosine 3',5'-bisphosphate in the Golgi apparatus. Galactose/N-Acetylglucosamine 6-O-Sulfotransferase, Golgi Apparatus, encoded by CHST5 or CHST2 or CHST5 or CHST4 or CHST6.
- UDPgalactose + Keratan sulfate II biosynthesis, precursor 6 → H+ + UDP C9H11N2O12P2 + Keratan sulfate II biosynthesis, precursor 7 in the Golgi apparatus. Beta-N-Acetylglucosaminylglycopeptide Beta-1, 4-Galactosyltransferase, Golgi, encoded by B4GALT3 or B4GALT1 or B4GALT2 or B4GALT2 or B4GALT5.
- UDP-N-acetyl-D-glucosamine + Keratan sulfate II biosynthesis, precursor 7 → H+ + UDP C9H11N2O12P2 + Keratan sulfate II biosynthesis, precursor 8 in the Golgi apparatus. N-Acetyllactosaminide Beta-1, 3-N-Acetylglucosaminyltransferase, Golgi Apparatus, encoded by B3GNT3 or B4GAT1 or B3GNT8 or B3GNT2 or B3GNT4 or B3GNT8 or B3GNT2 or B3GNT7 or QTGAL.
- Keratan sulfate II biosynthesis, precursor 8 + 3'-Phosphoadenylyl sulfate → H+ + Keratan sulfate II biosynthesis, precursor 9 + Adenosine 3',5'-bisphosphate in the Golgi apparatus. Galactose/N-Acetylglucosamine 6-O-Sulfotransferase, Golgi Apparatus, encoded by CHST5 or CHST2 or CHST5 or CHST4 or CHST6.
- UDPgalactose + Keratan sulfate II biosynthesis, precursor 9 → H+ + UDP C9H11N2O12P2 + Keratan sulfate II biosynthesis, precursor 10 in the Golgi apparatus. Beta-N-Acetylglucosaminylglycopeptide Beta-1, 4-Galactosyltransferase, Golgi, encoded by B4GALT5 or B4GALT1 or B4GALT2 or B4GALT2 or B4GALT3.
- Keratan sulfate II biosynthesis, precursor 10 + 3'-Phosphoadenylyl sulfate → H+ + Adenosine 3',5'-bisphosphate + Keratan sulfate II (core 2-linked) in the Golgi apparatus. Galactose/N-Acetylglucosamine 6-O-Sulfotransferase, Golgi Apparatus, encoded by CHST1 or CHST3.

Genes: B3GNT4, B3GNT2, B4GAT1, QTGAL, B3GNT8, B3GNT7, B3GNT3, B4GALT3, B4GALT2, B4GALT1, B4GALT5, ST3GAL4, ST3GAL1, ST3GAL2, CHST5, CHST2, CHST4, CHST6, CHST1, CHST3